Cardiolipin Biosynthesis CL(i-16:0/17:0/17:0/i-21:0) (PW323560)

Organism: Mus musculus
Category: Metabolic
Propagated by homology from PW239564

Summary:
Cardiolipin (CL) is an important component of the inner mitochondrial membrane where it constitutes about 20% of the total lipid composition. It is essential for the optimal function of numerous enzymes that are involved in mitochondrial energy metabolism (Wikipedia). Cardiolipin biosynthesis occurs mainly in the mitochondria, but there also exists an alternative synthesis route for CDP-diacylglycerol that takes place in the endoplasmic reticulum. This second route may supplement this pathway. All membrane-localized enzymes are coloured dark green in the image. First, dihydroxyacetone phosphate (or glycerone phosphate) from glycolysis is used by the cytosolic enzyme glycerol-3-phosphate dehydrogenase [NAD(+)] to synthesize sn-glycerol 3-phosphate. Second, the mitochondrial outer membrane enzyme glycerol-3-phosphate acyltransferase esterifies an acyl-group to the sn-1 position of sn-glycerol 3-phosphate to form 1-acyl-sn-glycerol 3-phosphate (lysophosphatidic acid or LPA). Third, the enzyme 1-acyl-sn-glycerol-3-phosphate acyltransferase converts LPA into phosphatidic acid (PA or 1,2-diacyl-sn-glycerol 3-phosphate) by esterifying an acyl-group to the sn-2 position of the glycerol backbone. PA is then transferred to the inner mitochondrial membrane to continue cardiolipin synthesis. Fourth, magnesium-dependent phosphatidate cytidylyltransferase catalyzes the conversion of PA into CDP-diacylglycerol. Fifth, CDP-diacylglycerol--glycerol-3-phosphate 3-phosphatidyltransferase synthesizes phosphatidylglycerophosphate (PGP). Sixth, phosphatidylglycerophosphatase and protein-tyrosine phosphatase dephosphorylates PGP to form phosphatidylglycerol (PG). Last, cardiolipin synthase catalyzes the synthesis of cardiolipin by transferring a phosphatidyl group from a second CDP-diacylglycerol to PG. It requires a divalent metal cation cofactor.

Reactions among these elements:
1. Dihydroxyacetone phosphate + NADH => Glycerol 3-phosphate + NAD; catalyst: Glycerol-3-phosphate dehydrogenase [NAD(+)], cytoplasmic (Gpd1)

Proteins:
Glycerol-3-phosphate dehydrogenase [NAD(+)], cytoplasmic (Gpd1, P13707); Glycerol-3-phosphate dehydrogenase [NAD(+)], cytoplasmic (Gpd1, Q5DTS5); 1-Acyl-sn-glycerol-3-phosphate acyltransferase epsilon (Agpat5, Q9D1E8); 1-acyl-sn-glycerol-3-phosphate acyltransferase epsilon (Agpat5, Q8CGN6); Phosphatidate cytidylyltransferase 2 (Cds2, Q99L43); Phosphatidate cytidylyltransferase 2 (Cds2, Q6NSU1); CDP-diacylglycerol--glycerol-3-phosphate 3-phosphatidyltransferase, mitochondrial (Pgs1, Q8BHF7); CDP-diacylglycerol--glycerol-3-phosphate 3-phosphatidyltransferase, mitochondrial (Pgs1, Q8R4R7); Phosphatidylglycerophosphatase and protein-tyrosine phosphatase 1 (Ptpmt1, Q66GT5); Phosphatidylglycerophosphatase and protein-tyrosine phosphatase 1 (Ptpmt1, Q9D622); Glycerol-3-phosphate acyltransferase; Cardiolipin synthase

Genes in the diagram:
Gpam, Crls1

Metabolites:
Coenzyme A; Cytidine monophosphate; Cytidine triphosphate; Dihydroxyacetone phosphate; Glycerol 3-phosphate; Heptadecanoyl-CoA; Hydrogen Ion; Isohexadecanoyl-CoA; NAD; NADH; PG(16:0/16:0); Phosphate; Pyrophosphate; Water